Pentose and glucuronate interconversions - Altererythrobacter sp. N1
KEGG pathway altn00040
Organism: Altererythrobacter sp. N1 (Prokaryotes > Bacteria > Alphaproteobacteria > Altererythrobacter)
The steps and any description are KEGG's general ones. This genome's genes are matched to them by orthology.
Only part of this genome's gene assignments is listed here.
Class: Metabolism > Carbohydrate metabolism

## Reactions
- D-Glucose 1-phosphate => UDP-glucose. UTP + D-Glucose 1-phosphate <=> Diphosphate + UDP-glucose (R00289, EC 2.7.7.9). Catalysed by UTP--glucose-1-phosphate uridylyltransferase: LBX01_02865.
- D-Ribulose 5-phosphate <=> D-Xylulose 5-phosphate (R01529, EC 5.1.3.1). Catalysed by ribulose-phosphate 3-epimerase: rpe (LBX01_05345).
